One subsystem of AGORA2 Lachnospiraceae bacterium sp 8 1 57FAA, a genome-scale metabolic model of Lachnospiraceae bacterium sp 8 1 57FAA, version 2.01: 8 reactions and 15 genes.
Reactions are grouped by the subsystem they have in other AGORA2 strains.

reaction | equation | compartment | EC | gene rule | PMID
Alanine Racemase | L-alanine <-> D-alanine | cytoplasm | 5.1.1.1 | 665951.3.740.peg | -
D-alanine--D-alanine ligase (EC 6.3.2.4) | 2 D-alanine + ATP -> ADP + D-Alanyl-D-alanine + H+ + phosphate | cytoplasm | 6.3.2.4 | 665951.3.peg.952 | -
Argininosuccinate Synthase | L-aspartate + ATP + L-citrulline -> AMP + N(omega)-(L-Arginino)succinate + H+ + Diphosphate | cytoplasm | 6.3.4.5 | 665951.3.1655_23.peg or 665951.3.517_23.peg | -
Argininosuccinate Lyase | N(omega)-(L-Arginino)succinate <-> L-arginine + Fumarate | cytoplasm | 4.3.2.1 | 665951.3.2667_26.peg or 665951.3.403_25.peg | -
Asparagine Synthase (Glutamine-Hydrolysing) | L-aspartate + ATP + L-glutamine + H2O -> AMP + L-asparagine + L-glutamate + H+ + Diphosphate | cytoplasm | 6.3.5.4 | 665951.3.1205_11.peg or 665951.3.1431_11.peg or 665951.3.1704_11.peg or 665951.3.2564_11.peg | -
Aspartate Transaminase | 2-Oxoglutarate + L-aspartate <-> L-glutamate + Oxaloacetate | cytoplasm | 2.6.1.1 | 665951.3.2424.peg or 665951.3.643.peg or 665951.3.731.peg | -
asparagine synthetase | L-aspartate + ATP + Ammonium -> AMP + L-asparagine + H+ + Diphosphate | cytoplasm | 6.3.1.1 | 665951.3.2202.peg | -
L-aspartase | L-aspartate -> Fumarate + Ammonium | cytoplasm | 4.3.1.1 | 665951.3.peg.190 | -

Genes: 665951.3.peg.952, 665951.3.740.peg, 665951.3.2667_26.peg, 665951.3.403_25.peg, 665951.3.1655_23.peg, 665951.3.517_23.peg, 665951.3.1205_11.peg, 665951.3.1431_11.peg, 665951.3.1704_11.peg, 665951.3.2564_11.peg, 665951.3.2202.peg, 665951.3.peg.190, 665951.3.2424.peg, 665951.3.643.peg, 665951.3.731.peg

Subsystem: Alanine and aspartate metabolism